One subsystem of . (ModelSEED/MicrobiomeNotebooks), a genome-scale metabolic model of Anaerofustis stercorihominis DSM 17244: 4 reactions.
The model file names no subsystems; reactions are grouped by the subsystem or pathway that their identifiers have in BiGG, VMH, KEGG or MetaCyc, so a group may be only a fragment of its pathway.

1. rxn44084_c0, EC 2.7.7.67
   (2S)-2,3-bis{[(3R,7R,11R)-3,7,11,15-tetramethylhexadecyl]oxy}propyl phosphate + CTP => 5'-O-[({[(2S)-2,3-bis{[(3R,7R,11R)-3,7,11,15-tetramethylhexadecyl]oxy}propoxy]phosphinato}oxy)phosphinato]cytidine + PPi  (cytosol)

2. rxn41413_c0, EC 2.7.8.38
   L-Serine + 5'-O-[({[(2S)-2,3-bis{[(3R,7R,11R)-3,7,11,15-tetramethylhexadecyl]oxy}propoxy]phosphinato}oxy)phosphinato]cytidine => CMP + H+ + (2S,8S,13R,17R,21R)-2-azaniumyl-13,17,21,25-tetramethyl-5-oxido-8-{[(3R,7R,11R)-3,7,11,15-tetramethylhexadecyl]oxy}-4,6,10-trioxa-5-phosphahexacosan-1-oate 5-oxide  (cytosol)

3. rxn45998_c0
   H+ + (2S,8S,13R,17R,21R)-2-azaniumyl-13,17,21,25-tetramethyl-5-oxido-8-{[(3R,7R,11R)-3,7,11,15-tetramethylhexadecyl]oxy}-4,6,10-trioxa-5-phosphahexacosan-1-oate 5-oxide => CO2 + 2,3-O-phytanyl-sn-glycero-1-phosphoethanolamine  (cytosol)

4. archaetidylserine decarboxylase
   H+ + (2S,8S,12E,16E,20E)-2-azaniumyl-13,17,21,25-tetramethyl-5-oxido-8-{[(2E,6E,10E)-3,7,11,15-tetramethylhexadeca-2,6,10,14-tetraen-1-yl]oxy}-4,6,10-trioxa-5-phosphahexacosa-12,16,20,24-tetraen-1-oate 5-oxide => CO2 + 2,3-bis-O-geranylgeranyl-sn-glycero-1-phosphoethanolamine  (cytosol)

Subsystem: archaetidylserine and archaetidylethanolamine biosynthesis